A KEGG organism pathway
Organism: Helicobacter pylori 35A (Prokaryotes > Bacteria > Campylobacterota > Helicobacter)
Projected from a reference pathway through KEGG orthologs, so not all of it need apply to this organism.

Interactions and regulation (reference wiring, genes placed by orthology):
lpxA activates KDO2-lipid A.

Genes:
HMPREF4655_20226: lipid A phosphoethanolamine transferase [K03760; EC 2.7.8.43]
HMPREF4655_20827: N-acetylmuramoyl-L-alanine amidase [K01448; EC 3.5.1.28]
HMPREF4655_20673: peptidase Do [K04771; EC 3.4.21.107]
HMPREF4655_20995: hypothetical protein [K03585]
lpxA (HMPREF4655_20238): acyl-[acyl-carrier-protein]-UDP-N-acetylglucosamine O-acyltransferase [K00677; EC 2.3.1.129]

This pathway is Cationic antimicrobial peptide (CAMP) resistance - Helicobacter pylori 35A.
KEGG pathway hpo01503
Class: Human Diseases > Drug resistance: antimicrobial

Cationic antimicrobial peptides (CAMPs) play an important role in host defense against microbial infection and are key components of the innate immune response. These are found among all classes of life ranging from prokaryotes to humans. In addition to the natural peptides, thousands of synthetic variants have been produced. CAMPs weaken the integrity of the bacterial inner and outer membranes and subsequently kill bacterial cells. On the other hand, bacteria have developed a number of mechanisms against CAMPs. These resistance mechanisms include decreased affinity to CAMPs by substitution of anionic cell surface constituents with cationic molecules; biosynthesis and crosslinking of cell envelope components; external trapping mechanisms that bind or neutralize the CAMPs by direct secretion of proteins, or the release of CAMPs binding molecules from the host cell surface; membrane efflux pumps; and production of peptidases.
